28445.10 (emmamglass/ProbioticsAndWomensHealth): Glycerolipid metabolism
Organism: Mycobacterium intermedium
8 reactions and 67 genes.
The model file names no subsystems; reactions are grouped by the subsystem or pathway that their identifiers have in BiGG, VMH, KEGG or MetaCyc, so a group may be only a fragment of its pathway.
Gene identifiers with a prefix, such as mmi:MMAR_4955, appear to be sequence matches in KEGG and can belong to other species.

reaction | equation | compartment | EC | gene rule | PMID
Acyl-Coa:1,2-Diacyl-Sn-Glycerol O-Acyltransferase | Triglyceride + CoA ⇌ 1,2-Diacyl-sn-glycerol + Acyl-CoA | cytosol | 2.3.1.20 | mmi:MMAR_4955 or mcz:BN45_10146 or mkn:MKAN_13680 or mkn:MKAN_22420 or mkn:MKAN_25895 or mkn:MKAN_03610 or mjl:Mjls_4405 or mrh:MycrhN_0032 or mcv:BN43_70028 or mtue:J114_07645 or mkn:MKAN_09020 or mcv:BN43_40147 or mrh:MycrhN_5731 or mkn:MKAN_00750 or mkn:MKAN_21475 or rfa:A3L23_02389 or mkm:Mkms_5170 or mdu:MDUV_11680 or mkn:MKAN_22960 or mcx:BN42_30011 or mkn:MKAN_13770 or mkn:MKAN_03100 or mkn:MKAN_14190 or mkn:MKAN_00070 or mkn:MKAN_24280 or mkn:MKAN_16620 or mkn:MKAN_25925 | -
Diacylglycerol Acylhydrolase | H2O + 1,2-Diacyl-sn-glycerol ⇌ Glyceride + Carboxylic acid + H+ | cytosol | 3.1.1.3, 3.1.1.79 | mmi:MMAR_1547 or mtu:Rv3097c or mkn:MKAN_22565 or spzr:G5C33_18050 or mmic:RN08_3412 or mll:B1R94_21825 or mkn:MKAN_22530 or mcx:BN42_41114 or mcz:BN45_60086 or mcx:BN42_41116 or mab:MAB_4351 or mcq:BN44_60614 or mmae:MMARE11_14600 or mcz:BN45_60087 or rhs:A3Q41_01124 or mli:MULP_01676 | -
Monoacylglycerol Acylhydrolase | H2O + Glyceride ⇌ Carboxylic acid + H+ + Glycerol | cytosol | 3.1.1.23, 3.1.1.79 | nfa:NFA_16650 or rhw:BFN03_00240 or sesp:BN6_37670 | -
ATP:glycerol 3-phosphotransferase | ATP + Glycerol ⇌ ADP + H+ + Glycerol-3-phosphate | cytosol | 2.7.1.30 | mmae:MMARE11_50310 | -
Sn-Glycerol-3-Phosphate Phosphohydrolase | Glycerol-3-phosphate + H2O → Glycerol + Phosphate | cytosol | 3.1.3.21 | mmi:MMAR_2497 or bamc:U471_05410 or mhib:MHIB_13000 | -
ATP:1,2-diacylglycerol 3-phosphotransferase | ATP + 1,2-Diacyl-sn-glycerol ⇌ ADP + H+ + 1,2-diacyl-sn-glycerol 3-phosphate | cytosol | 2.7.1.107 | kqi:F1D05_07985 or mkn:MKAN_03390 or efal:FH779_16975 | -
Triacylglycerol acylhydrolase | H2O + Triglyceride ⇌ 1,2-Diacyl-sn-glycerol + Fatty acid + H+ | cytosol | 3.1.1.3 | mmi:MMAR_1547 or mtu:Rv3097c or mkn:MKAN_22565 or spzr:G5C33_18050 or mmic:RN08_3412 or mll:B1R94_21825 or mkn:MKAN_22530 or mcx:BN42_41114 or mcz:BN45_60086 or mcx:BN42_41116 or mab:MAB_4351 or mcq:BN44_60614 or mmae:MMARE11_14600 or mcz:BN45_60087 or rhs:A3Q41_01124 or mli:MULP_01676 | -
D-Glyceraldehyde:Nad+ Oxidoreductase | D-Glyceraldehyde + H2O + NAD → Glycerate + NADH + 2 H+ | cytosol | 1.2.1.3 | mll:B1R94_13695 or mgo:AFA91_08340 or mav:MAV_1275 or cgd:CR3_4330 or mmi:MMAR_0472 or mfj:MFLOJ_55470 or mpa:MAP_1658 or mkn:MKAN_11260 or mmal:CKJ54_08205 or mvq:MYVA_1795 or mkn:MKAN_05790 or mhad:B586_01640 or mit:OCO_12500 or mchi:AN480_20955 | -

Genes: mmi:MMAR_4955, mcz:BN45_10146, mkn:MKAN_13680, mkn:MKAN_22420, mkn:MKAN_25895, mkn:MKAN_03610, mjl:Mjls_4405, mrh:MycrhN_0032, mcv:BN43_70028, mtue:J114_07645, mkn:MKAN_09020, mcv:BN43_40147, mrh:MycrhN_5731, mkn:MKAN_00750, mkn:MKAN_21475, rfa:A3L23_02389, mkm:Mkms_5170, mdu:MDUV_11680, mkn:MKAN_22960, mcx:BN42_30011, mkn:MKAN_13770, mkn:MKAN_03100, mkn:MKAN_14190, mkn:MKAN_00070, mkn:MKAN_24280, mkn:MKAN_16620, mkn:MKAN_25925, mmi:MMAR_1547, mtu:Rv3097c, mkn:MKAN_22565, spzr:G5C33_18050, mmic:RN08_3412, mll:B1R94_21825, mkn:MKAN_22530, mcx:BN42_41114, mcz:BN45_60086, mcx:BN42_41116, mab:MAB_4351, mcq:BN44_60614, mmae:MMARE11_14600, mcz:BN45_60087, rhs:A3Q41_01124, mli:MULP_01676, kqi:F1D05_07985, mkn:MKAN_03390, efal:FH779_16975, mll:B1R94_13695, mgo:AFA91_08340, mav:MAV_1275, cgd:CR3_4330, mmi:MMAR_0472, mfj:MFLOJ_55470, mpa:MAP_1658, mkn:MKAN_11260, mmal:CKJ54_08205, mvq:MYVA_1795, mkn:MKAN_05790, mhad:B586_01640, mit:OCO_12500, mchi:AN480_20955, mmi:MMAR_2497, bamc:U471_05410, mhib:MHIB_13000, nfa:NFA_16650, rhw:BFN03_00240, sesp:BN6_37670, mmae:MMARE11_50310